One subsystem of 272634.6 (emmamglass/PATHGENN), a genome-scale metabolic model of Mycoplasmoides pneumoniae M129: 5 reactions and 3 genes.
The model file names no subsystems; reactions are grouped by the subsystem or pathway that their identifiers have in BiGG, VMH, KEGG or MetaCyc, so a group may be only a fragment of its pathway.
Identifiers like uue:UUR10_0021 are KEGG genes, often of other species, which seem to stand in for this genome's matching genes.

1. Diacylglycerol Acylhydrolase, EC 3.1.1.3, 3.1.1.79
   1,2-Diacyl-sn-glycerol + H2O <=> Glyceride + Carboxylic acid + H+  (cytosol)
   Genes: uue:UUR10_0021

2. Triacylglycerol acylhydrolase, EC 3.1.1.3
   Triglyceride + H2O <=> 1,2-Diacyl-sn-glycerol + Fatty acid + H+  (cytosol)
   Genes: uue:UUR10_0021

3. ATP:glycerol 3-phosphotransferase, EC 2.7.1.30
   Glycerol + ATP <=> ADP + H+ + Glycerol-3-phosphate  (cytosol)
   Genes: mpn:MPN050

4. UDPglucose:1,2-diacylglycerol 3-D-glucosyltransferase, EC 2.4.1.157, 2.4.1.336
   UDP-glucose + 1,2-Diacyl-sn-glycerol <=> Glcbeta1->3acyl2Gro + UDP  (cytosol)
   Genes: mpn:MPN483

5. Diglucosyl diacylglycerol synthase, EC 2.4.1.-, 2.4.1.315
   Glcbeta1->3acyl2Gro + UDP-glucose <=> Diglucosyl-diacylglycerol + UDP  (cytosol)
   Genes: mpn:MPN483

Genes: uue:UUR10_0021, mpn:MPN050, mpn:MPN483

Subsystem: Glycerolipid metabolism